Cell Envelope Biosynthesis in an organism or community that the file does not name
Subsystem of SRR9206234.asm1 (Gibbons-Lab/2021_microbiome_course_data), a genome-scale metabolic model of an organism or community that the file does not name. It holds 43 reactions and 33 genes.
The model file names no subsystems; reactions are grouped by the subsystem or pathway that their identifiers have in BiGG, VMH, KEGG or MetaCyc, so a group may be only a fragment of its pathway.

1. 3-hydroxyacyl-[acyl-carrier-protein] dehydratase (n-C8:0), EC 2.3.1.-, 2.3.1.85, 2.3.1.86, 4.2.1.58, 4.2.1.59, 4.2.1.61
   (R)-3-Hydroxyoctanoyl-[acyl-carrier protein] → H2O + Trans-Oct-2-enoyl-[acyl-carrier protein]  (cytosol)
   Genes: k141_56_75

2. Enoyl-[acyl-carrier-protein] reductase (NADH) (n-C8:0), EC 2.3.1.-
   H+ + NADH + Trans-Oct-2-enoyl-[acyl-carrier protein] → NAD+ + Octanoyl-ACP (n-C8:0ACP)  (cytosol)
   Genes: k141_48_109

3. Fatty-acyl-ACP hydrolase, EC 3.1.2.21
   H2O + Octanoyl-ACP (n-C8:0ACP) → Acyl carrier protein + H+ + Octanoate (n-C8:0)  (cytosol)

4. Acyl-[acyl-carrier-protein] synthetase  (n-C14:1), EC 6.2.1.20
   Acyl carrier protein + ATP + Tetradecenoate (n-C14:1) → AMP + Diphosphate + Cis-tetradec-7-enoyl-[acyl-carrier protein] (n-C14:1)  (cytosol)
   Genes: k141_41_17 or k141_92_166

5. Acyl-[acyl-carrier-protein] synthetase  (n-C16:1)
   Acyl carrier protein + ATP + Hexadecenoate (n-C16:1) → AMP + Cis-hexadec-9-enoyl-[acyl-carrier protein] (n-C16:1) + Diphosphate  (cytosol)
   Genes: k141_41_17 or k141_92_166

6. Acyl-[acyl-carrier-protein] synthetase  (n-C12:0), EC 6.2.1.
   Acyl carrier protein + ATP + Dodecanoate (n-C12:0) → AMP + Dodecanoyl-ACP (n-C12:0ACP) + Diphosphate  (cytosol)
   Genes: k141_41_17 or k141_92_166

7. Acyl-[acyl-carrier-protein] synthetase  (n-C8:0), EC 6.2.1.
   Acyl carrier protein + ATP + Octanoate (n-C8:0) → AMP + Octanoyl-ACP (n-C8:0ACP) + Diphosphate  (cytosol)
   Genes: k141_41_17 or k141_92_166

8. D-alanine-D-alanine ligase (reversible), EC 6.3.2.4
   2 D-Alanine + ATP ⇌ ADP + D-Alanyl-D-alanine + H+ + Phosphate  (cytosol)
   Genes: k141_78_28

9. UDP-N-acetylmuramoyl-L-alanyl-D-glutamyl-meso-2,6-diaminopimeloyl-D-alanyl-D-alanine synthetase, EC 6.3.2.10
   D-Alanyl-D-alanine + ATP + UDP-N-acetylmuramoyl-L-alanyl-D-gamma-glutamyl-meso-2,6-diaminopimelate → ADP + H+ + Phosphate + UDP-N-acetylmuramoyl-L-alanyl-D-glutamyl-meso-2,6-diaminopimeloyl-D-alanyl-D-alanine  (cytosol)
   Genes: k141_82_193

10. Phospho-N-acetylmuramoyl-pentapeptide-transferase (meso-2,6-diaminopimelate), EC 2.7.8.13
   Undecaprenyl phosphate + UDP-N-acetylmuramoyl-L-alanyl-D-glutamyl-meso-2,6-diaminopimeloyl-D-alanyl-D-alanine → Undecaprenyl-diphospho-N-acetylmuramoyl-L-alanyl-D-glutamyl-meso-2,6-diaminopimeloyl-D-alanyl-D-alanine + UMP  (cytosol)
   Genes: k141_82_57

11. UDP-N-acetylglucosamine-N-acetylmuramyl-(pentapeptide)pyrophosphoryl-undecaprenol N-acetylglucosamine transferase, EC 2.4.1.227
   UDP-N-acetyl-D-glucosamine + Undecaprenyl-diphospho-N-acetylmuramoyl-L-alanyl-D-glutamyl-meso-2,6-diaminopimeloyl-D-alanyl-D-alanine → H+ + Undecaprenyl-diphospho-N-acetylmuramoyl-(N-acetylglucosamine)-L-ala-D-glu-meso-2,6-diaminopimeloyl-D-ala-D-ala + UDP  (cytosol)
   Genes: k141_82_54

12. Fatty-acid-CoA ligase (decanoate transport via vectoral Co-A coupling)
   ATP [cytosol] + CoA [cytosol] + Decanoate (n-C10:0) [periplasm] + H+ [periplasm] → AMP [cytosol] + Decanoyl-CoA (n-C10:0CoA) [cytosol] + H+ [cytosol] + Diphosphate [cytosol]
   Genes: k141_18_45 or k141_34_15 or k141_46_60 or k141_78_54 or k141_92_166

13. Fatty-acid-CoA ligase (dodecanoate transport via vectoral Co-A coupling)
   ATP [cytosol] + CoA [cytosol] + Dodecanoate (n-C12:0) [periplasm] + H+ [periplasm] → AMP [cytosol] + Dodecanoyl-CoA (n-C12:0CoA) [cytosol] + H+ [cytosol] + Diphosphate [cytosol]
   Genes: k141_18_45 or k141_34_15 or k141_46_60 or k141_78_54 or k141_92_166

14. Fatty-acid-CoA thioesterase (dodecanoate), EC 3.1.2.2
   Dodecanoyl-CoA (n-C12:0CoA) + H2O → CoA + Dodecanoate (n-C12:0) + H+  (cytosol)

15. Fatty-acid-CoA ligase (tetradecanoate transport via vectoral Co-A coupling)
   ATP [cytosol] + CoA [cytosol] + H+ [periplasm] + Tetradecanoate (n-C14:0) [periplasm] → AMP [cytosol] + H+ [cytosol] + Diphosphate [cytosol] + Tetradecanoyl-CoA (n-C14:0CoA) [cytosol]
   Genes: k141_18_45 or k141_34_15 or k141_46_60 or k141_78_54 or k141_92_166

16. Fatty-acid-CoA ligase (tetradecenoate transport via vectoral Co-A coupling)
   ATP [cytosol] + CoA [cytosol] + H+ [periplasm] + Tetradecenoate (n-C14:1) [periplasm] → AMP [cytosol] + H+ [cytosol] + Diphosphate [cytosol] + Tetradecenoyl-CoA (n-C14:1CoA) [cytosol]
   Genes: k141_18_45 or k141_34_15 or k141_46_60 or k141_78_54 or k141_92_166

17. Fatty-acid-CoA thioesterase (tetradecenoate)
   H2O + Tetradecenoyl-CoA (n-C14:1CoA) → CoA + H+ + Tetradecenoate (n-C14:1)  (cytosol)

18. Fatty-acid-CoA ligase (hexadecanoate transport via vectoral Co-A coupling)
   ATP [cytosol] + CoA [cytosol] + H+ [periplasm] + Hexadecanoate (n-C16:0) [periplasm] → AMP [cytosol] + H+ [cytosol] + Palmitoyl-CoA (n-C16:0CoA) [cytosol] + Diphosphate [cytosol]
   Genes: k141_18_45 or k141_34_15 or k141_46_60 or k141_78_54 or k141_92_166

19. Fatty-acid-CoA thioesterase (hexadecanoate), EC 3.1.2.2, 3.1.2.22
   H2O + Palmitoyl-CoA (n-C16:0CoA) → CoA + H+ + Hexadecanoate (n-C16:0)  (cytosol)

20. Fatty-acid-CoA ligase (hexadecenoate transport via vectoral Co-A coupling)
   ATP [cytosol] + CoA [cytosol] + H+ [periplasm] + Hexadecenoate (n-C16:1) [periplasm] → AMP [cytosol] + H+ [cytosol] + Hexadecenoyl-CoA (n-C16:1CoA) [cytosol] + Diphosphate [cytosol]
   Genes: k141_18_45 or k141_34_15 or k141_46_60 or k141_78_54 or k141_92_166

21. Fatty-acid-CoA thioesterase (hexadecenoate)
   H2O + Hexadecenoyl-CoA (n-C16:1CoA) → CoA + H+ + Hexadecenoate (n-C16:1)  (cytosol)

22. Fatty-acid-CoA ligase (octadecanoate transport via vectoral Co-A coupling)
   ATP [cytosol] + CoA [cytosol] + H+ [periplasm] + Octadecanoate (n-C18:0) [periplasm] → AMP [cytosol] + H+ [cytosol] + Diphosphate [cytosol] + Stearoyl-CoA (n-C18:0CoA) [cytosol]
   Genes: k141_18_45 or k141_34_15 or k141_46_60 or k141_78_54 or k141_92_166

23. Fatty-acid-CoA thioesterase (octadecanoate), EC 3.1.2.2
   H2O + Stearoyl-CoA (n-C18:0CoA) → CoA + H+ + Octadecanoate (n-C18:0)  (cytosol)

24. Fatty-acid-CoA ligase (octadecenoate transport via vectoral Co-A coupling)
   ATP [cytosol] + CoA [cytosol] + H+ [periplasm] + Octadecenoate (n-C18:1) [periplasm] → AMP [cytosol] + H+ [cytosol] + Octadecenoyl-CoA (n-C18:1CoA) [cytosol] + Diphosphate [cytosol]
   Genes: k141_18_45 or k141_34_15 or k141_46_60 or k141_78_54 or k141_92_166

25. Fatty-acid-CoA thioesterase (octadecenoate)
   H2O + Octadecenoyl-CoA (n-C18:1CoA) → CoA + H+ + Octadecenoate (n-C18:1)  (cytosol)

26. Fatty-acid-CoA ligase (hexanoate transport via vectoral Co-A coupling)
   ATP [cytosol] + CoA [cytosol] + H+ [periplasm] + Hexanoate (n-C6:0) [periplasm] → AMP [cytosol] + H+ [cytosol] + Hexanoyl-CoA (n-C6:0CoA) [cytosol] + Diphosphate [cytosol]
   Genes: k141_18_45 or k141_34_15 or k141_46_60 or k141_78_54 or k141_92_166

27. Fatty-acid-CoA thioesterase (hexanoate)
   H2O + Hexanoyl-CoA (n-C6:0CoA) → CoA + H+ + Hexanoate (n-C6:0)  (cytosol)

28. Fatty-acid-CoA ligase (octanoate transport via vectoral Co-A coupling)
   ATP [cytosol] + CoA [cytosol] + H+ [periplasm] + Octanoate (n-C8:0) [periplasm] → AMP [cytosol] + H+ [cytosol] + Octanoyl-CoA (n-C8:0CoA) [cytosol] + Diphosphate [cytosol]
   Genes: k141_18_45 or k141_34_15 or k141_46_60 or k141_78_54 or k141_92_166

29. Glucosamine-1-phosphate N-acetyltransferase, EC 2.3.1.157, 2.3.1.4
   Acetyl-CoA + D-Glucosamine 1-phosphate → N-Acetyl-D-glucosamine 1-phosphate + CoA + H+  (cytosol)
   Genes: k141_35_182 or k141_42_14 or k141_48_69

30. UDP-N-acetylglucosamine diphosphorylase, EC 2.7.7.23
   N-Acetyl-D-glucosamine 1-phosphate + H+ + UTP → Diphosphate + UDP-N-acetyl-D-glucosamine  (cytosol)
   Genes: k141_35_182 or k141_42_14 or k141_48_69 or k141_86_24

31. UDP-N-acetylglucosamine 1-carboxyvinyltransferase, EC 2.5.1.7
   Phosphoenolpyruvate + UDP-N-acetyl-D-glucosamine → Phosphate + UDP-N-acetyl-3-O-(1-carboxyvinyl)-D-glucosamine  (cytosol)
   Genes: k141_89_253

32. UDP-N-acetylenolpyruvoylglucosamine reductase, EC 1.3.1.98
   H+ + NADPH + UDP-N-acetyl-3-O-(1-carboxyvinyl)-D-glucosamine → NADP+ + UDP-N-acetylmuramate  (cytosol)
   Genes: k141_18_21

33. UDP-N-acetylmuramoyl-L-alanine synthetase, EC 6.3.2.8
   L-Alanine + ATP + UDP-N-acetylmuramate → ADP + H+ + Phosphate + UDP-N-acetylmuramoyl-L-alanine  (cytosol)
   Genes: k141_82_53 or k141_82_56

34. UDP-N-acetylmuramoyl-L-alanyl-D-glutamate synthetase, EC 6.3.2.9
   ATP + D-Glutamate + UDP-N-acetylmuramoyl-L-alanine → ADP + H+ + Phosphate + UDP-N-acetylmuramoyl-L-alanyl-D-glutamate  (cytosol)
   Genes: k141_82_56

35. UDP-N-acetylmuramoyl-L-alanyl-D-glutamyl-meso-2,6-diaminopimelate synthetase, EC 6.3.2.13
   Meso-2,6-Diaminoheptanedioate + ATP + UDP-N-acetylmuramoyl-L-alanyl-D-glutamate → ADP + H+ + Phosphate + UDP-N-acetylmuramoyl-L-alanyl-D-gamma-glutamyl-meso-2,6-diaminopimelate  (cytosol)
   Genes: k141_82_58

36. UTP-glucose-1-phosphate uridylyltransferase (irreversible), EC 2.7.7.64, 2.7.7.9
   D-Glucose 1-phosphate + H+ + UTP → Diphosphate + UDPglucose  (cytosol)
   Genes: k141_29_3 or k141_86_24

37. Glutamine-fructose-6-phosphate transaminase, EC 2.6.1.16
   D-Fructose 6-phosphate + L-Glutamine → D-Glucosamine 6-phosphate + L-Glutamate  (cytosol)
   Genes: k141_35_150

38. Phosphoglucosamine mutase, EC 5.4.2.10
   D-Glucosamine 1-phosphate ⇌ D-Glucosamine 6-phosphate  (cytosol)
   Genes: k141_46_12 or k141_48_113

39. Glutamate racemase, EC 5.1.1.3
   D-Glutamate ⇌ L-Glutamate  (cytosol)
   Genes: k141_78_39

40. Mannose-1-phosphate guanylyltransferase (GDP), EC 2.7.7.22
   GDP + H+ + D-Mannose 1-phosphate → GDP-D-mannose + Phosphate  (cytosol)
   Genes: k141_18_81 or k141_23_155 or k141_42_17

41. Myo-inositol 1-phosphatase, EC 3.1.3.25
   H2O + 1D-myo-Inositol 1-phosphate → Myo-Inositol + Phosphate  (cytosol)
   Genes: k141_22_33 or k141_47_56

42. Undecaprenyl-diphosphatase
   H2O + Undecaprenyl diphosphate → H+ + Phosphate + Undecaprenyl phosphate  (cytosol)
   Genes: k141_80_23 or k141_91_81

43. Undecaprenyl-diphosphatase (periplasm)
   H2O + Undecaprenyl diphosphate → H+ + Phosphate + Undecaprenyl phosphate  (extracellular space)
   Genes: k141_80_23